Secondary transporters in an organism or community that the file does not name
Subsystem of CS_bin_20_pep (JianfengLiu1/Biohydrogen_GEMs_iMeta), a genome-scale metabolic model of an organism or community that the file does not name. It holds 4 reactions and 3 genes.
The model file names no subsystems; reactions are grouped by the subsystem or pathway that their identifiers have in BiGG, VMH, KEGG or MetaCyc, so a group may be only a fragment of its pathway.

1. CAt6
   Calcium [cytosol] + Sodium [extracellular space] <-> Calcium [extracellular space] + Sodium [cytosol]
   Genes: CS_bin_20_GM000865
   Rhea 29255, 29256; MetaNetX MNXR96460

2. Chorismate transport inout via proton symport
   Chorismate [extracellular space] + H+ [extracellular space] -> Chorismate [cytosol] + H+ [cytosol]
   MetaNetX MNXR96710

3. NAt6
   H+ [extracellular space] + Sodium [extracellular space] -> H+ [cytosol] + Sodium [cytosol]
   Genes: CS_bin_20_GM001622

4. Major Facilitator(MFS) TCDB:2.A.1.14.6
   Sodium [extracellular space] + Phosphate [extracellular space] -> Sodium [cytosol] + Phosphate [cytosol]
   Genes: CS_bin_20_GM001519
   MetaNetX MNXR102849